One subsystem of genericHuman2 (SysBioChalmers/LiverCellMetabolismSimulation), a genome-scale metabolic model of Homo sapiens: 21 reactions and 39 genes.

- chylomicron -> chylomicron remnant + 77243 TAG-chylomicron pool in the compartment s. HMR_0001 (EC 3.1.1.34, 3.1.1.23), encoded by MGLL or ABHD12 or SDC1 or HSPG2 or ABHD6 or LPL or ENSG00000182851.
- H2O + TAG-chylomicron pool -> 1,2-diacylglycerol-chylomicron pool + fatty acid-chylomicron pool in the compartment s. Lipoprotein Lipase (EC 3.1.1.34), encoded by LPL.
- 1,2-diacylglycerol-chylomicron pool + H2O -> 1-acylglycerol-chylomicron pool + fatty acid-chylomicron pool in the compartment s. Triacylglycerol Lipase (EC 3.1.1.3), encoded by PNPLA4 or LIPE or PNPLA3 or LIPG or AADAC or DAGLA or DAGLB or ENSG00000165862 or LIPC or CEL or PNLIP or PNPLA2 or LIPF or PNLIPRP1 or PNLIPRP3.
- 1-acylglycerol-chylomicron pool + H2O -> fatty acid-LD-TG1 pool + glycerol in the cytosol. HMR_0005 (EC 3.1.1.23), encoded by MGLL or ABHD12 or ABHD6.
- FAD + sn-glycerol-3-phosphate -> DHAP + FADH2 in the mitochondrion. HMR_0449 (EC 1.1.5.3), encoded by GPD2. Closed in the default model.
- 1,2-diacylglycerol-LD-PI pool + H2O -> 1-acylglycerol-LD-PI pool + fatty acid-LD-PI pool in the cytosol. HMR_0668 (EC 3.1.1.3), encoded by PNPLA4 or LIPE or PNPLA3 or LIPG or AADAC or DAGLA or DAGLB or ENSG00000165862 or LIPC or CEL or PNLIP or PNPLA2 or LIPF or PNLIPRP1 or PNLIPRP3.
- 1-acylglycerol-LD-PI pool + H2O -> fatty acid-LD-PI pool + glycerol in the cytosol. HMR_0683 (EC 3.1.1.23), encoded by MGLL or ABHD12 or ABHD6.
- 1,2-diacylglycerol-LD-PC pool + H2O -> 1-acylglycerol-LD-PC pool + fatty acid-LD-PC pool in the cytosol. HMR_0669 (EC 3.1.1.3), encoded by PNPLA4 or LIPE or PNPLA3 or LIPG or AADAC or DAGLA or DAGLB or ENSG00000165862 or LIPC or CEL or PNLIP or PNPLA2 or LIPF or PNLIPRP1 or PNLIPRP3.
- 1-acylglycerol-LD-PC pool + H2O -> fatty acid-LD-PC pool + glycerol in the cytosol. HMR_0680 (EC 3.1.1.23), encoded by MGLL or ABHD12 or ABHD6.
- 1,2-diacylglycerol-LD-PE pool + H2O -> 1-acylglycerol-LD-PE pool + fatty acid-LD-PE pool in the cytosol. HMR_0670 (EC 3.1.1.3), encoded by PNPLA4 or LIPE or PNPLA3 or LIPG or AADAC or DAGLA or DAGLB or ENSG00000165862 or LIPC or CEL or PNLIP or PNPLA2 or LIPF or PNLIPRP1 or PNLIPRP3.
- 1-acylglycerol-LD-PE pool + H2O -> fatty acid-LD-PE pool + glycerol in the cytosol. HMR_0681 (EC 3.1.1.23), encoded by MGLL or ABHD12 or ABHD6.
- 1,2-diacylglycerol-LD-PS pool + H2O -> 1-acylglycerol-LD-PS pool + fatty acid-LD-PS pool in the cytosol. HMR_0671 (EC 3.1.1.3), encoded by PNPLA4 or LIPE or PNPLA3 or LIPG or AADAC or DAGLA or DAGLB or ENSG00000165862 or LIPC or CEL or PNLIP or PNPLA2 or LIPF or PNLIPRP1 or PNLIPRP3.
- 1-acylglycerol-LD-PS pool + H2O -> fatty acid-LD-PS pool + glycerol in the cytosol. HMR_0682 (EC 3.1.1.23), encoded by MGLL or ABHD12 or ABHD6.
- 1,2-diacylglycerol-LD-SM pool + H2O -> 1-acylglycerol-LD-SM pool + fatty acid-LD-SM pool in the cytosol. Triacylglycerol Lipase (EC 3.1.1.3), encoded by PNPLA4 or LIPE or PNPLA3 or LIPG or AADAC or DAGLA or DAGLB or ENSG00000165862 or LIPC or CEL or PNLIP or PNPLA2 or LIPF or PNLIPRP1 or PNLIPRP3.
- 1-acylglycerol-LD-SM pool + H2O -> fatty acid-LD-SM pool + glycerol in the cytosol. HMR_0684 (EC 3.1.1.23), encoded by MGLL or ABHD12 or ABHD6.
- acyl-CoA-LD-TG2 pool + DHAP -> acylglycerone-phosphate + CoA in the cytosol. HMR_7588 (EC 2.3.1.42), encoded by GNPAT.
- 1,2-diacylglycerol-LD-TAG pool + ATP -> ADP + phosphatidate-LD-TAG pool in the cytosol. HMR_0604 (EC 2.7.1.107), encoded by DGKG or DGKA or DGKD or DGKH or DGKB or DGKQ or DGKZ or DGKE or DGKI or ENSG00000204466.
- 1,2-diacylglycerol-LD-TAG pool + acyl-CoA-LD-TG3 pool -> CoA + TAG-LD pool in the cytosol. HMR_0605 (EC 2.3.1.20, 2.3.1.22), encoded by DGAT2 or MOGAT3 or MOGAT1 or MOGAT2 or DGAT1.
- H2O + TAG-LD pool -> 1,2-diacylglycerol-LD-TAG pool + fatty acid-LD-TG3 pool in the cytosol. HMR_0665 (EC 3.1.1.3), encoded by PNPLA4 or LIPE or PNPLA3 or LIPG or AADAC or DAGLA or DAGLB or ENSG00000165862 or LIPC or CEL or PNLIP or PNPLA2 or LIPF or PNLIPRP1 or PNLIPRP3.
- 1,2-diacylglycerol-LD-TAG pool + H2O -> 1-acylglycerol-LD-TG1 pool + fatty acid-LD-TG2 pool in the cytosol. HMR_0667 (EC 3.1.1.3), encoded by PNPLA4 or LIPE or PNPLA3 or LIPG or AADAC or DAGLA or DAGLB or ENSG00000165862 or LIPC or CEL or PNLIP or PNPLA2 or LIPF or PNLIPRP1 or PNLIPRP3.
- 1-acylglycerol-LD-TG1 pool + H2O -> fatty acid-LD-TG1 pool + glycerol in the cytosol. HMR_0679 (EC 3.1.1.23), encoded by MGLL or ABHD12 or ABHD6.

Genes: MGLL, ABHD12, SDC1, HSPG2, ABHD6, LPL, ENSG00000182851, PNPLA4, LIPE, PNPLA3, LIPG, AADAC, DAGLA, DAGLB, ENSG00000165862, LIPC, CEL, PNLIP, PNPLA2, LIPF, PNLIPRP1, PNLIPRP3, GPD2, DGKG, DGKA, DGKD, DGKH, DGKB, DGKQ, DGKZ, DGKE, DGKI, ENSG00000204466, DGAT2, MOGAT3, MOGAT1, MOGAT2, DGAT1, GNPAT

Subsystem: Acylglycerides metabolism